Naphthalene degradation - Streptococcus pneumoniae ST556 (serotype 19F)
KEGG pathway snd00626
Organism: Streptococcus pneumoniae ST556 (serotype 19F) (Prokaryotes > Bacteria > Bacilli > Streptococcus)
Projected from a reference pathway through KEGG orthologs, so not all of it need apply to this organism.
Class: Metabolism > Xenobiotics biodegradation and metabolism

## Reactions
  1-Hydroxymethylnaphthalene => 1-Naphthaldehyde. 1-Hydroxymethylnaphthalene + NAD+ <=> 1-Naphthaldehyde + NADH + H+ (R06917, EC 1.1.1.1). Catalysed by acetaldehyde dehydrogenase / alcohol dehydrogenase: MYY_1945; alcohol dehydrogenase, propanol-preferring: adhP (MYY_0364).
  (2-Naphthyl)methanol => 2-Naphthaldehyde. (2-Naphthyl)methanol + NAD+ <=> 2-Naphthaldehyde + NADH + H+ (R06927, EC 1.1.1.1). Catalysed by acetaldehyde dehydrogenase / alcohol dehydrogenase: MYY_1945; alcohol dehydrogenase, propanol-preferring: adhP.
